One subsystem of KBase model GCF_000183135.1, a genome-scale metabolic model of Paludibacter propionicigenes WB4: 5 reactions and 3 genes.
The model file names no subsystems; reactions are grouped by the subsystem or pathway that their identifiers have in BiGG, VMH, KEGG or MetaCyc, so a group may be only a fragment of its pathway.

reaction | equation | compartment | EC | gene rule | PMID
Undecaprenyl-diphosphate phosphohydrolase | H2O + Bactoprenyl diphosphate => Phosphate + 2 H+ + Undecaprenylphosphate | cytosol | 3.6.1.27 | PALPR_RS06195 | -
UDPMurAc(oyl-L-Ala-D-gamma-Glu-L-Lys-D-Ala-D-Ala):undecaprenyl-phosphate phospho-N-acetylmuramoyl-pentapeptide-transferase | Undecaprenylphosphate + UDPMurAc(oyl-L-Ala-D-gamma-Glu-L-Lys-D-Ala-D-Ala) <=> UMP + MurAc(oyl-L-Ala-D-gamma-Glu-L-Lys-D-Ala-D-Ala)-diphospho- undecaprenol | cytosol | 2.7.8.13 | PALPR_RS07510 | -
UDP-N-acetylmuramoyl-L-alanyl-gamma-D-glutamyl-meso-2,6-diaminopimeloyl-D-alanyl-D-alanine:undecaprenyl-phosphate phospho-N-acetylmuramoyl-pentapeptide-transferase | Undecaprenylphosphate + UDP-N-acetylmuramoyl-L-alanyl-D-glutamyl-6-carboxy-L-lysyl-D-alanyl- D-alanine <=> UMP + Undecaprenyl-diphospho-N-acetylmuramoyl-L-alanyl-D-glutamyl-meso-2-6-diaminopimeloyl-D-alanyl-D-alanine | cytosol | 2.7.8.13 | PALPR_RS07510 | -
UDP-N-acetyl-D-glucosamine:undecaprenyl-diphospho-N-acetylmuramoyl-L-alanyl-gamma-D-glutamyl-meso-2,6-diaminopimeloyl-D-alanyl-D-alanine 4-beta-N-acetylglucosaminlytransferase | UDP-N-acetylglucosamine + Undecaprenyl-diphospho-N-acetylmuramoyl-L-alanyl-D-glutamyl-meso-2-6-diaminopimeloyl-D-alanyl-D-alanine <=> UDP + Undecaprenyl-diphospho-N-acetylmuramoyl--N-acetylglucosamine-L-ala-D-glu-meso-2-6-diaminopimeloyl-D-ala-D-ala | cytosol | 2.4.1.227 | PALPR_RS07495 | -
UDP-N-acetyl-D-glucosamine:N-acetyl-alpha-D-muramyl(oyl-L-Ala-gamma-D-Glu-L-Lys-D-Ala-D-Ala)-diphosphoundecaprenol 4-beta-N-acetylglucosaminlytransferase | UDP-N-acetylglucosamine + MurAc(oyl-L-Ala-D-gamma-Glu-L-Lys-D-Ala-D-Ala)-diphospho- undecaprenol <=> UDP + Undecaprenyl-diphospho-N-acetylmuramoyl-(N-acetylglucosamine)-L-alanyl-gamma-D-glutamyl-L-lysyl-D-alanyl-D-alanine | cytosol | 2.4.1.227 | PALPR_RS07495 | -

Subsystem: Peptidoglycan biosynthesis